anteiso-branched-chain fatty acid biosynthesis in an organism or community that the file does not name
Subsystem of CAG-269_sp904419495 (ParkinsonLab/Chicken_microbiome), a genome-scale metabolic model of an organism or community that the file does not name. It holds 53 reactions and 8 genes.

1. Dodecanoyl-[acyl-carrier protein]:malonyl-CoA C-acyltransferase(decarboxylating, oxoacyl- and enoyl-reducing) (rxn05324_c0), EC 1.3.1.9
   H+ + NADH + (2E)-Dodecenoyl-[acp] => NAD + Dodecanoyl-ACP  (cytosol)
   Genes: k141_111_971_2344 or k141_460_4377_2974 or k141_516_10583_11326 or k141_761_5952_6725

2. dodecanoyl-[acyl-carrier-protein]:malonyl-[acyl-carrier-protein] C-acyltransferase (decarboxylating) (rxn05345_c0), EC 2.3.1.179, 2.3.1.41
   H+ + Dodecanoyl-ACP + Malonyl-acyl-carrierprotein- => CO2 + 3-oxotetradecanoyl-acp + ACP  (cytosol)
   Genes: k141_111_971_2344 or k141_460_4377_2974 or k141_516_10583_11326 or k141_516_11448_12674 or k141_516_8510_9448

3. Dodecanoyl-[acyl-carrier-protein] hydrolase (rxn06556_c0), EC 3.1.2.21
   H2O + Dodecanoyl-ACP => H+ + ACP + ddca  (cytosol)
   Genes: k141_171_3402_1183

4. (3R)-3-Hydroxybutanoyl-[acyl-carrier-protein] hydro-lyase (rxn05329_c0), EC 4.2.1.59, 4.2.1.58, 4.2.1.60, 4.2.1.61
   (R)-3-Hydroxybutanoyl-[acyl-carrier protein] => H2O + But-2-enoyl-[acyl-carrier protein]  (cytosol)

5. Butyryl-[acyl-carrier protein]:malonyl-CoA C-acyltransferase(decarboxylating, oxoacyl- and enoyl-reducing) (rxn05322_c0), EC 1.3.1.9
   H+ + NADH + But-2-enoyl-[acyl-carrier protein] => NAD + Butyryl-ACP  (cytosol)
   Genes: k141_111_971_2344 or k141_460_4377_2974 or k141_516_10583_11326 or k141_761_5952_6725

6. butyryl-[acyl-carrier protein]:malonyl-[acyl-carrier-protein] C-acyltransferase (decarboxylating) (rxn05346_c0), EC 2.3.1.179, 2.3.1.41
   H+ + Butyryl-ACP + Malonyl-acyl-carrierprotein- => CO2 + 3-Oxohexanoyl-[acp] + ACP  (cytosol)
   Genes: k141_111_971_2344 or k141_460_4377_2974 or k141_516_10583_11326 or k141_516_11448_12674 or k141_516_8510_9448

7. Butyryl-[acyl-carrier protein]:malonyl-CoA C-acyltransferase(decarboxylating, oxoacyl- and enoyl-reducing and thioester-hydrolysing) (rxn05353_c0), EC 1.3.1.39, 1.3.1.10
   H+ + NADPH + But-2-enoyl-[acyl-carrier protein] => NADP + Butyryl-ACP  (cytosol)
   Genes: k141_761_5955_6710

8. 3-hydroxyacyl-[acyl-carrier-protein] dehydratase (n-C4:0) (rxn07981_c0), EC 4.2.1.59, 4.2.1.58, 4.2.1.60, 4.2.1.61
   (R)-3-Hydroxyacyl-[acyl-carrier protein] <=> H2O + But-2-enoyl-[acyl-carrier protein]  (cytosol)

9. (3R)-3-Hydroxybutanoyl-[acyl-carrier-protein] hydro-lyase (rxn05330_c0), EC 2.3.1.85, 2.3.1.86
   D-3-Hydroxyhexanoyl-[acp] <=> H2O + (2E)-Hexenoyl-[acp]  (cytosol)
   Genes: k141_111_971_2344 or k141_460_4377_2974 or k141_516_10583_11326

10. Hexanoyl-[acyl-carrier protein]:malonyl-CoA C-acyltransferase(decarboxylating, oxoacyl- and enoyl-reducing) (rxn05326_c0), EC 1.3.1.9
   H+ + NADH + (2E)-Hexenoyl-[acp] => NAD + Hexanoyl-ACP  (cytosol)
   Genes: k141_111_971_2344 or k141_460_4377_2974 or k141_516_10583_11326 or k141_761_5952_6725

11. hexanoyl-[acyl-carrier protein]:malonyl-[acyl-carrier-protein] C-acyltransferase (decarboxylating) (rxn05350_c0), EC 2.3.1.179, 2.3.1.41
   H+ + Hexanoyl-ACP + Malonyl-acyl-carrierprotein- => CO2 + 3-oxooctanoyl-acp + ACP  (cytosol)
   Genes: k141_111_971_2344 or k141_460_4377_2974 or k141_516_10583_11326 or k141_516_11448_12674 or k141_516_8510_9448

12. Hexanoyl-[acyl-carrier protein]:oxoacyl- and enoyl-reducing and thioester-hydrolysing) (rxn05357_c0), EC 1.3.1.39, 1.3.1.10
   H+ + NADPH + (2E)-Hexenoyl-[acp] => NADP + Hexanoyl-ACP  (cytosol)
   Genes: k141_516_10583_11326 or k141_761_5955_6710

13. (3R)-3-Hydroxypalmitoyl-[acyl-carrier-protein] hydro-lyase (rxn05332_c0), EC 2.3.1.85, 2.3.1.86
   R-3-hydroxypalmitoyl-acyl-carrierprotein- <=> H2O + (2E)-Hexadecenoyl-[acp]  (cytosol)
   Genes: k141_111_971_2344 or k141_460_4377_2974 or k141_516_10583_11326

14. Hexadecanoyl-[acyl-carrier protein]:malonyl-CoA C-acyltransferase(decarboxylating, oxoacyl- and enoyl-reducing) (rxn05328_c0), EC 1.3.1.9
   H+ + NADH + (2E)-Hexadecenoyl-[acp] => NAD + hexadecanoyl-acp  (cytosol)
   Genes: k141_111_971_2344 or k141_460_4377_2974 or k141_516_10583_11326 or k141_761_5952_6725

15. Hexadecanoyl-[acyl-carrier protein:malonyl-CoA C-acyltransferase(decarboxylating, oxoacyl- and enoyl-reducing and thioester-hydrolysing) (rxn05354_c0), EC 1.3.1.39, 1.3.1.10
   H+ + NADPH + (2E)-Hexadecenoyl-[acp] => NADP + hexadecanoyl-acp  (cytosol)
   Genes: k141_516_10583_11326 or k141_761_5955_6710

16. trans hexadecenoyl-[acp] reductase (rxn08392_c0), EC 1.3.1.9
   H+ + NADH + (2E)-Hexadecenoyl-[acp] => NAD + Palmitoyl-ACP  (cytosol)
   Genes: k141_761_5952_6725

17. trans hexadecenoyl-[acp] reductase (NADPH, B-specific) (rxn08393_c0), EC 1.3.1.39, 1.3.1.10
   H+ + NADPH + (2E)-Hexadecenoyl-[acp] <=> NADP + Palmitoyl-ACP  (cytosol)
   Genes: k141_761_5955_6710

18. (3R)-3-Hydroxybutanoyl-[acyl-carrier-protein] hydro-lyase (rxn05333_c0), EC 2.3.1.85, 2.3.1.86
   (R)-3-Hydroxydecanoyl-[acyl-carrier protein] <=> H2O + (2E)-Decenoyl-[acp]  (cytosol)
   Genes: k141_111_971_2344 or k141_460_4377_2974 or k141_516_10583_11326

19. Decanoyl-[acyl-carrier protein]:malonyl-CoA C-acyltransferase(decarboxylating, oxoacyl- and enoyl-reducing) (rxn05327_c0), EC 1.3.1.9
   H+ + NADH + (2E)-Decenoyl-[acp] => NAD + Decanoyl-ACP  (cytosol)
   Genes: k141_111_971_2344 or k141_460_4377_2974 or k141_516_10583_11326 or k141_761_5952_6725

20. Decanoyl-[acyl-carrier protein]:malonyl-[acyl-carrier-protein] C-acyltransferase (decarboxylating) (rxn05348_c0), EC 2.3.1.179, 2.3.1.41
   H+ + Decanoyl-ACP + Malonyl-acyl-carrierprotein- => CO2 + 3-oxododecanoyl-acp + ACP  (cytosol)
   Genes: k141_111_971_2344 or k141_460_4377_2974 or k141_516_10583_11326 or k141_516_11448_12674 or k141_516_8510_9448

21. fatty-acyl-ACP hydrolase (rxn08433_c0), EC 3.1.2.14
   H2O + Decanoyl-ACP => H+ + ACP + Decanoate  (cytosol)

22. Decanoyl-[acyl-carrier protein]:malonyl-CoA C-acyltransferase(decarboxylating, oxoacyl- and enoyl-reducing and thioester-hydrolysing) (rxn05356_c0), EC 1.3.1.39, 1.3.1.10
   H+ + NADPH + (2E)-Decenoyl-[acp] => NADP + Decanoyl-ACP  (cytosol)
   Genes: k141_516_10583_11326 or k141_761_5955_6710

23. (3R)-3-Hydroxybutanoyl-[acyl-carrier-protein] hydro-lyase (rxn05334_c0), EC 2.3.1.85, 2.3.1.86
   (R)-3-Hydroxyoctanoyl-[acyl-carrier protein] => H2O + (2E)-Octenoyl-[acp]  (cytosol)
   Genes: k141_111_971_2344 or k141_460_4377_2974 or k141_516_10583_11326

24. Octanoyl-[acyl-carrier protein]:malonyl-CoA C-acyltransferase(decarboxylating, oxoacyl- and enoyl-reducing) (rxn05325_c0), EC 1.3.1.9
   H+ + NADH + (2E)-Octenoyl-[acp] => NAD + Octanoyl-ACP  (cytosol)
   Genes: k141_111_971_2344 or k141_460_4377_2974 or k141_516_10583_11326 or k141_761_5952_6725

25. Octanoyl-[acyl-carrier protein]:malonyl-[acyl-carrier-protein] C-acyltransferase (decarboxylating) (rxn05343_c0), EC 2.3.1.179, 2.3.1.41
   H+ + Octanoyl-ACP + Malonyl-acyl-carrierprotein- => CO2 + 3-oxodecanoyl-acp + ACP  (cytosol)
   Genes: k141_111_971_2344 or k141_460_4377_2974 or k141_516_10583_11326 or k141_516_11448_12674 or k141_516_8510_9448

26. fatty-acyl-ACP hydrolase (rxn08438_c0), EC 3.1.2.14
   H2O + Octanoyl-ACP => H+ + ACP + octanoate  (cytosol)

27. Octanoyl-[acyl-carrier protein]:malonyl-CoA C-acyltransferase(decarboxylating, oxoacyl- and enoyl-reducing and thioester-hydrolysing) (rxn05352_c0), EC 1.3.1.39, 1.3.1.10
   H+ + NADPH + (2E)-Octenoyl-[acp] => NADP + Octanoyl-ACP  (cytosol)
   Genes: k141_516_10583_11326 or k141_761_5955_6710

28. (3R)-3-Hydroxypalmitoyl-[acyl-carrier-protein] hydro-lyase (rxn05335_c0), EC 2.3.1.85, 2.3.1.86
   HMA <=> H2O + (2E)-Tetradecenoyl-[acp]  (cytosol)
   Genes: k141_111_971_2344 or k141_460_4377_2974 or k141_516_10583_11326

29. Tetradecanoyl-[acyl-carrier protein]:malonyl-CoA C-acyltransferase(decarboxylating, oxoacyl- and enoyl-reducing) (rxn05323_c0), EC 1.3.1.9
   H+ + NADH + (2E)-Tetradecenoyl-[acp] => NAD + Myristoyl-ACP  (cytosol)
   Genes: k141_111_971_2344 or k141_460_4377_2974 or k141_516_10583_11326 or k141_761_5952_6725

30. Tetradecanoyl-[acyl-carrier protein]:malonyl-[acyl-carrier-protein] C-acyltransferase (decarboxylating) (rxn05344_c0), EC 2.3.1.179, 2.3.1.41
   H+ + Myristoyl-ACP + Malonyl-acyl-carrierprotein- => CO2 + 3-oxohexadecanoyl-acp + ACP  (cytosol)
   Genes: k141_111_971_2344 or k141_460_4377_2974 or k141_516_10583_11326 or k141_516_11448_12674 or k141_516_8510_9448

31. fatty-acyl-ACP hydrolase (rxn08434_c0), EC 3.1.2.14
   H2O + Myristoyl-ACP => H+ + ACP + Myristic acid  (cytosol)

32. Tetradecanoyl-[acyl-carrier protein]:malonyl-CoA C-acyltransferase(decarboxylating, oxoacyl- and enoyl-reducing and thioester-hydrolysing) (rxn05351_c0), EC 1.3.1.39, 1.3.1.10
   H+ + NADPH + (2E)-Tetradecenoyl-[acp] => NADP + Myristoyl-ACP  (cytosol)
   Genes: k141_516_10583_11326 or k141_761_5955_6710

33. Acyl-[acyl-carrier-protein]:malonyl-[acyl-carrier-protein] C-acyltransferase (decarboxylating) (rxn05347_c0), EC 2.3.1.179, 2.3.1.41
   H+ + Malonyl-acyl-carrierprotein- + Acetyl-ACP => CO2 + Acetoacetyl-ACP + ACP  (cytosol)
   Genes: k141_111_971_2344 or k141_460_4377_2974 or k141_516_10583_11326 or k141_516_11448_12674 or k141_516_8510_9448

34. Dodecanoyl-[acyl-carrier protein]: malonyl-CoA C-acyltransferase(decarboxylating, oxoacyl- and enoyl-reducing and thioester-hydrolysing) (rxn05355_c0), EC 1.3.1.39, 1.3.1.10
   H+ + NADPH + (2E)-Dodecenoyl-[acp] => NADP + Dodecanoyl-ACP  (cytosol)
   Genes: k141_516_10583_11326 or k141_761_5955_6710

35. acyl-[acyl-carrier-protein]:NAD+ oxidoreductase (rxn05994_c0), EC 1.3.1.9
   H+ + NADH + trans-2,3-Dehydroacyl-[acyl-carrier protein] => NAD + Acyl-[acyl-carrier protein]  (cytosol)
   Genes: k141_761_5952_6725

36. Acyl-[acyl-carrier protein]:NADP+ oxidoreductase (A-specific) (rxn05995_c0), EC 1.3.1.39, 1.3.1.10
   H+ + NADPH + trans-2,3-Dehydroacyl-[acyl-carrier protein] => NADP + Acyl-[acyl-carrier protein]  (cytosol)
   Genes: k141_761_5955_6710

37. (3R)-3-Hydroxypalmitoyl-[acyl-carrier protein] hydro-lyase (rxn06698_c0), EC 4.2.1.59, 4.2.1.58, 4.2.1.60, 4.2.1.61
   R-3-hydroxypalmitoyl-acyl-carrierprotein- <=> H2O + 2-Hexadecenoyl-[acyl-carrier protein]  (cytosol)

38. rxn07579 (rxn07579_c0), EC 1.3.1.9
   H+ + NADH + (2E)-Octadecenoyl-[acp] => NAD + Stearoyl-[acyl-carrier protein]  (cytosol)
   Genes: k141_761_5952_6725

39. RXN-9548 (rxn34724_c0), EC 3.1.2.14
   H2O + Stearoyl-[acyl-carrier protein] => H+ + ACP + ocdca  (cytosol)

40. 3-hydroxyacyl-[acyl-carrier-protein] dehydratase (n-C12:1) (rxn07976_c0), EC 4.2.1.59, 4.2.1.58, 4.2.1.60, 4.2.1.61
   (R)-3-hydroxy-cis-dodec-5-enoyl-[acyl-carrier protein] => H2O + trans-3-cis-5-dodecenoyl-[acyl-carrier protein]  (cytosol)

41. enoyl-[acyl-carrier-protein] reductase (NADH) (n-C12:1) (rxn08386_c0), EC 1.3.1.9
   H+ + NADH + trans-3-cis-5-dodecenoyl-[acyl-carrier protein] <=> NAD + cis-dodec-5-enoyl-[acyl-carrier protein]  (cytosol)
   Genes: k141_761_5952_6725

42. enoyl-[acyl-carrier-protein] reductase (NADPH) (n-C12:1) (rxn08387_c0), EC 1.3.1.39, 1.3.1.10
   H+ + NADPH + trans-3-cis-5-dodecenoyl-[acyl-carrier protein] <=> NADP + cis-dodec-5-enoyl-[acyl-carrier protein]  (cytosol)
   Genes: k141_761_5955_6710

43. 3-hydroxyacyl-[acyl-carrier-protein] dehydratase (n-C14:1) (rxn07977_c0), EC 4.2.1.59, 4.2.1.58, 4.2.1.60, 4.2.1.61
   (R)-3-hydroxy-cis-myristol-7-eoyl-[acyl-carrier protein] => H2O + trans-3-cis-7-myristoleoyl-[acyl-carrier protein]  (cytosol)

44. enoyl-[acyl-carrier-protein] reductase (NADH) (n-C14:1) (rxn08390_c0), EC 1.3.1.9
   H+ + NADH + trans-3-cis-7-myristoleoyl-[acyl-carrier protein] <=> NAD + Tetradecenoyl-ACP  (cytosol)
   Genes: k141_761_5952_6725

45. enoyl-[acyl-carrier-protein] reductase (NADPH) (n-C14:1) (rxn08391_c0), EC 1.3.1.39, 1.3.1.10
   H+ + NADPH + trans-3-cis-7-myristoleoyl-[acyl-carrier protein] <=> NADP + Tetradecenoyl-ACP  (cytosol)
   Genes: k141_761_5955_6710

46. 3-hydroxyacyl-[acyl-carrier-protein] dehydratase (n-C16:1) (rxn07978_c0), EC 4.2.1.59, 4.2.1.58, 4.2.1.60, 4.2.1.61
   (R)-3-hydroxy-cis-palm-9-eoyl-[acyl-carrier protein] => H2O + trans-3-cis-9-palmitoleoyl-[acyl-carrier protein]  (cytosol)

47. enoyl-[acyl-carrier-protein] reductase (NADH) (n-C16:1) (rxn08394_c0), EC 1.3.1.9
   H+ + NADH + trans-3-cis-9-palmitoleoyl-[acyl-carrier protein] <=> NAD + Hexadecenoyl-ACP  (cytosol)
   Genes: k141_761_5952_6725

48. enoyl-[acyl-carrier-protein] reductase (NADPH) (n-C16:1) (rxn08395_c0), EC 1.3.1.39, 1.3.1.10
   H+ + NADPH + trans-3-cis-9-palmitoleoyl-[acyl-carrier protein] <=> NADP + Hexadecenoyl-ACP  (cytosol)
   Genes: k141_761_5955_6710

49. 3-hydroxyacyl-[acyl-carrier-protein] dehydratase (n-C18:0) (rxn07979_c0), EC 4.2.1.59, 4.2.1.58, 4.2.1.60, 4.2.1.61
   R-3-Hydroxyoctadecanoyl-acyl-carrierprotein- => H2O + trans-octadec-2-enoyl-[acyl-carrier protein]  (cytosol)

50. 3-hydroxyacyl-[acyl-carrier-protein] dehydratase (n-C18:1) (rxn07980_c0), EC 4.2.1.59, 4.2.1.58, 4.2.1.60, 4.2.1.61
   (R)-3-hydroxy-cis-vacc-11-enoyl-[acyl-carrier protein] => H2O + trans-3-cis-11-vacceoyl-[acyl-carrier protein]  (cytosol)

51. enoyl-[acyl-carrier-protein] reductase (NADH) (n-C18:1) (rxn08398_c0), EC 1.3.1.9
   H+ + NADH + trans-3-cis-11-vacceoyl-[acyl-carrier protein] <=> NAD + Octadecenoyl-ACP  (cytosol)
   Genes: k141_761_5952_6725

52. enoyl-[acyl-carrier-protein] reductase (NADPH) (n-C18:1) (rxn08399_c0), EC 1.3.1.39, 1.3.1.10
   H+ + NADPH + trans-3-cis-11-vacceoyl-[acyl-carrier protein] <=> NADP + Octadecenoyl-ACP  (cytosol)
   Genes: k141_761_5955_6710

53. fatty-acyl-ACP hydrolase (rxn09456_c0), EC 3.1.2.14
   H2O + Octadecanoyl-ACP => H+ + ACP + ocdca  (cytosol)